Biosynthesis of secondary metabolites - Enterobacter sichuanensis (part 1 of 3)
KEGG pathway esh01110
Organism: Enterobacter sichuanensis (Prokaryotes > Bacteria > Enterobacteria > Enterobacter)
Genes are placed on KEGG's reference pathway by orthology. The organism may not use every step.
Class: Pathway map

Heme biosynthesis, plants and bacteria, glutamate => heme (module M00121, complete in this genome)
(1) L-Glutamate <=> L-Glutamyl-tRNA(Glu). tRNA(Glu) + L-Glutamate + ATP <=> L-Glutamyl-tRNA(Glu) + Diphosphate + AMP (R05578, EC 6.1.1.17). Catalysed by glutamyl-tRNA synthetase: C1N69_16250.
(2) L-Glutamyl-tRNA(Glu) <=> (S)-4-Amino-5-oxopentanoate. L-Glutamyl-tRNA(Glu) + NADPH + H+ <=> (S)-4-Amino-5-oxopentanoate + tRNA(Glu) + NADP+ (R04109, EC 1.2.1.70). Catalysed by glutamyl-tRNA reductase: C1N69_12880.
(3) (S)-4-Amino-5-oxopentanoate <=> 5-Aminolevulinate. 5-Aminolevulinate <=> (S)-4-Amino-5-oxopentanoate (R02272, EC 5.4.3.8). Catalysed by glutamate-1-semialdehyde 2,1-aminomutase: hemL (C1N69_03870).
(4) 5-Aminolevulinate <=> Porphobilinogen. 2 5-Aminolevulinate <=> Porphobilinogen + 2 H2O (R00036, EC 4.2.1.24). Catalysed by porphobilinogen synthase: C1N69_04610.
(5) Porphobilinogen <=> Hydroxymethylbilane. 4 Porphobilinogen + H2O <=> Hydroxymethylbilane + 4 Ammonia (R00084, EC 2.5.1.61). Catalysed by hydroxymethylbilane synthase: C1N69_22140.
(6) Hydroxymethylbilane <=> Uroporphyrinogen III. Hydroxymethylbilane <=> Uroporphyrinogen III + H2O (R03165, EC 4.2.1.75). Catalysed by uroporphyrinogen-III synthase: C1N69_22145.
(7) Uroporphyrinogen III <=> Coproporphyrinogen III. Uroporphyrinogen III <=> Coproporphyrinogen III + 4 CO2 (R03197, EC 4.1.1.37). Catalysed by uroporphyrinogen decarboxylase: C1N69_01140.
(8) Coproporphyrinogen III <=> Protoporphyrinogen IX. Coproporphyrinogen III + Oxygen <=> Protoporphyrinogen IX + 2 CO2 + 2 H2O (R03220, EC 1.3.3.3). Catalysed by coproporphyrinogen III oxidase: C1N69_16430. Alternatively: Coproporphyrinogen III + 2 S-Adenosyl-L-methionine <=> Protoporphyrinogen IX + 2 CO2 + 2 L-Methionine + 2 5'-Deoxyadenosine (R06895, EC 1.3.98.3). Catalysed by oxygen-independent coproporphyrinogen III oxidase: hemN (C1N69_22755).
(9) Protoporphyrinogen IX <=> Protoporphyrin. Protoporphyrinogen IX + 3 Quinone <=> Protoporphyrin + 3 Hydroquinone (R09489, EC 1.3.5.3). Catalysed by menaquinone-dependent protoporphyrinogen oxidase: C1N69_21925.
(10) Protoporphyrin <=> Heme. Protoporphyrin + Fe2+ <=> Heme + 2 H+ (R00310, EC 4.98.1.1). Catalysed by protoporphyrin/coproporphyrin ferrochelatase: C1N69_05215.

Valine/isoleucine biosynthesis, pyruvate => valine / 2-oxobutanoate => isoleucine (module M00019, complete in this genome)
(1) Pyruvate <=> (S)-2-Acetolactate. (S)-2-Acetolactate + CO2 <=> 2 Pyruvate (R00226, EC 2.2.1.6). Catalysed by acetolactate synthase I/II/III large subunit: C1N69_00160, C1N69_03480, alsS (C1N69_05710), C1N69_22300; acetolactate synthase I/III small subunit: C1N69_00165, C1N69_03485; acetolactate synthase II small subunit: C1N69_22295.
(2) (S)-2-Acetolactate <=> 3-Hydroxy-3-methyl-2-oxobutanoic acid (R05071, EC 1.1.1.86). Catalysed by ketol-acid reductoisomerase: C1N69_22270.
(3) 3-Hydroxy-3-methyl-2-oxobutanoic acid <=> (R)-2,3-Dihydroxy-3-methylbutanoate. (R)-2,3-Dihydroxy-3-methylbutanoate + NADP+ <=> 3-Hydroxy-3-methyl-2-oxobutanoic acid + NADPH + H+ (R04440, EC 1.1.1.86). Catalysed by ketol-acid reductoisomerase: C1N69_22270.
Alternative to steps 2-3: (S)-2-Acetolactate => (R)-2,3-Dihydroxy-3-methylbutanoate. (R)-2,3-Dihydroxy-3-methylbutanoate + NADP+ <=> (S)-2-Acetolactate + NADPH + H+ (R04439, EC 1.1.1.86). Catalysed by ketol-acid reductoisomerase: C1N69_22270.
(4) (R)-2,3-Dihydroxy-3-methylbutanoate <=> 3-Methyl-2-oxobutanoic acid. (R)-2,3-Dihydroxy-3-methylbutanoate <=> 3-Methyl-2-oxobutanoic acid + H2O (R04441, EC 4.2.1.9). Catalysed by dihydroxy-acid dehydratase: C1N69_22285.
(5) 3-Methyl-2-oxobutanoic acid <=> L-Valine. L-Valine + 2-Oxoglutarate <=> 3-Methyl-2-oxobutanoic acid + L-Glutamate (R01214, EC 2.6.1.42). Catalysed by branched-chain amino acid aminotransferase: C1N69_22290.
(6) New starting compound: 2-Oxobutanoate <=> (S)-2-Aceto-2-hydroxybutanoate. Pyruvate + 2-Oxobutanoate <=> (S)-2-Aceto-2-hydroxybutanoate + CO2 (R08648, EC 2.2.1.6). Catalysed by acetolactate synthase I/II/III large subunit: C1N69_00160, C1N69_03480, alsS, C1N69_22300; acetolactate synthase I/III small subunit: C1N69_00165, C1N69_03485; acetolactate synthase II small subunit: C1N69_22295.
(7) (S)-2-Aceto-2-hydroxybutanoate <=> (R)-3-Hydroxy-3-methyl-2-oxopentanoate (R05069, EC 1.1.1.86). Catalysed by ketol-acid reductoisomerase: C1N69_22270.
(8) (R)-3-Hydroxy-3-methyl-2-oxopentanoate <=> (R)-2,3-Dihydroxy-3-methylpentanoate. (R)-2,3-Dihydroxy-3-methylpentanoate + NADP+ <=> (R)-3-Hydroxy-3-methyl-2-oxopentanoate + NADPH + H+ (R05068, EC 1.1.1.86). Catalysed by ketol-acid reductoisomerase: C1N69_22270.
(9) (R)-2,3-Dihydroxy-3-methylpentanoate <=> (S)-3-Methyl-2-oxopentanoic acid. (R)-2,3-Dihydroxy-3-methylpentanoate <=> (S)-3-Methyl-2-oxopentanoic acid + H2O (R05070, EC 4.2.1.9). Catalysed by dihydroxy-acid dehydratase: C1N69_22285.
(10) (S)-3-Methyl-2-oxopentanoic acid <=> L-Isoleucine. L-Isoleucine + 2-Oxoglutarate <=> (S)-3-Methyl-2-oxopentanoic acid + L-Glutamate (R02199, EC 2.6.1.42). Catalysed by branched-chain amino acid aminotransferase: C1N69_22290.

Histidine biosynthesis, PRPP => histidine (module M00026, complete in this genome)
(1) 5-Phospho-alpha-D-ribose 1-diphosphate <=> 1-(5-Phospho-D-ribosyl)-ATP. 1-(5-Phospho-D-ribosyl)-ATP + Diphosphate <=> ATP + 5-Phospho-alpha-D-ribose 1-diphosphate (R01071, EC 2.4.2.17). Catalysed by ATP phosphoribosyltransferase: C1N69_14830.
(2) 1-(5-Phospho-D-ribosyl)-ATP <=> Phosphoribosyl-AMP. 1-(5-Phospho-D-ribosyl)-ATP + H2O <=> Phosphoribosyl-AMP + Diphosphate (R04035, EC 3.6.1.31). Catalysed by phosphoribosyl-AMP cyclohydrolase / phosphoribosyl-ATP pyrophosphohydrolase: C1N69_14865.
(3) Phosphoribosyl-AMP <=> 5-(5-Phospho-D-ribosylaminoformimino)-1-(5-phosphoribosyl)-imidazole-4-carboxamide. Phosphoribosyl-AMP + H2O <=> 5-(5-Phospho-D-ribosylaminoformimino)-1-(5-phosphoribosyl)-imidazole-4-carboxamide (R04037, EC 3.5.4.19). Catalysed by phosphoribosyl-AMP cyclohydrolase / phosphoribosyl-ATP pyrophosphohydrolase: C1N69_14865.
(4) 5-(5-Phospho-D-ribosylaminoformimino)-1-(5-phosphoribosyl)-imidazole-4-carboxamide <=> N-(5'-Phospho-D-1'-ribulosylformimino)-5-amino-1-(5''-phospho-D-ribosyl)-4-imidazolecarboxamide (R04640, EC 5.3.1.16). Catalysed by phosphoribosylformimino-5-aminoimidazole carboxamide ribotide isomerase: hisA (C1N69_14855).
(5) N-(5'-Phospho-D-1'-ribulosylformimino)-5-amino-1-(5''-phospho-D-ribosyl)-4-imidazolecarboxamide <=> D-erythro-1-(Imidazol-4-yl)glycerol 3-phosphate. N-(5'-Phospho-D-1'-ribulosylformimino)-5-amino-1-(5''-phospho-D-ribosyl)-4-imidazolecarboxamide + L-Glutamine <=> D-erythro-1-(Imidazol-4-yl)glycerol 3-phosphate + 1-(5'-Phosphoribosyl)-5-amino-4-imidazolecarboxamide + L-Glutamate (R04558, EC 4.3.2.10). Catalysed by imidazole glycerol-phosphate synthase subunit HisF: hisF (C1N69_14860); imidazole glycerol-phosphate synthase subunit HisH: hisH (C1N69_14850).
(6) D-erythro-1-(Imidazol-4-yl)glycerol 3-phosphate <=> 3-(Imidazol-4-yl)-2-oxopropyl phosphate. D-erythro-1-(Imidazol-4-yl)glycerol 3-phosphate <=> 3-(Imidazol-4-yl)-2-oxopropyl phosphate + H2O (R03457, EC 4.2.1.19). Catalysed by imidazoleglycerol-phosphate dehydratase / histidinol-phosphatase: C1N69_14845.
(7) 3-(Imidazol-4-yl)-2-oxopropyl phosphate <=> L-Histidinol phosphate. L-Histidinol phosphate + 2-Oxoglutarate <=> 3-(Imidazol-4-yl)-2-oxopropyl phosphate + L-Glutamate (R03243, EC 2.6.1.9). Catalysed by histidinol-phosphate aminotransferase: C1N69_14840.
(8) L-Histidinol phosphate <=> L-Histidinol. L-Histidinol phosphate + H2O <=> L-Histidinol + Orthophosphate (R03013, EC 3.1.3.15). Catalysed by imidazoleglycerol-phosphate dehydratase / histidinol-phosphatase: C1N69_14845.
(9) L-Histidinol <=> L-Histidinal. L-Histidinol + NAD+ <=> L-Histidinal + NADH + H+ (R03012, EC 1.1.1.23). Catalysed by histidinol dehydrogenase: hisD (C1N69_14835).
(10) L-Histidinal <=> L-Histidine. L-Histidinal + H2O + NAD+ <=> L-Histidine + NADH + H+ (R01163, EC 1.1.1.23). Catalysed by histidinol dehydrogenase: hisD.

Riboflavin biosynthesis, plants and bacteria, GTP => riboflavin/FMN/FAD (module M00125, complete in this genome)
(1) GTP <=> 2,5-Diamino-6-(5-phospho-D-ribosylamino)pyrimidin-4(3H)-one. GTP + 4 H2O <=> Formate + 2,5-Diamino-6-(5-phospho-D-ribosylamino)pyrimidin-4(3H)-one + 2 Orthophosphate (R00425, EC 3.5.4.25). Catalysed by GTP cyclohydrolase II: ribA (C1N69_12505).
(2) 2,5-Diamino-6-(5-phospho-D-ribosylamino)pyrimidin-4(3H)-one <=> 5-Amino-6-(5'-phosphoribosylamino)uracil. 2,5-Diamino-6-(5-phospho-D-ribosylamino)pyrimidin-4(3H)-one + H2O <=> 5-Amino-6-(5'-phosphoribosylamino)uracil + Ammonia (R03459, EC 3.5.4.26). Catalysed by diaminohydroxyphosphoribosylaminopyrimidine deaminase / 5-amino-6-(5-phosphoribosylamino)uracil reductase: C1N69_04835.
(3) 5-Amino-6-(5'-phosphoribosylamino)uracil <=> 5-Amino-6-(5'-phospho-D-ribitylamino)uracil. 5-Amino-6-(5'-phospho-D-ribitylamino)uracil + NADP+ <=> 5-Amino-6-(5'-phosphoribosylamino)uracil + NADPH + H+ (R03458, EC 1.1.1.193). Catalysed by diaminohydroxyphosphoribosylaminopyrimidine deaminase / 5-amino-6-(5-phosphoribosylamino)uracil reductase: C1N69_04835.
(4) 5-Amino-6-(5'-phospho-D-ribitylamino)uracil <=> 5-Amino-6-(1-D-ribitylamino)uracil. 5-Amino-6-(5'-phospho-D-ribitylamino)uracil + H2O <=> 5-Amino-6-(1-D-ribitylamino)uracil + Orthophosphate (R07280, EC 3.1.3.104). Catalysed by FMN hydrolase / 5-amino-6-(5-phospho-D-ribitylamino)uracil phosphatase: C1N69_07055; FMN hydrolase / 5-amino-6-(5-phospho-D-ribitylamino)uracil phosphatase: C1N69_22100.
(5) New starting compound: D-Ribulose 5-phosphate <=> L-3,4-Dihydroxybutan-2-one 4-phosphate. D-Ribulose 5-phosphate <=> L-3,4-Dihydroxybutan-2-one 4-phosphate + Formate (R07281, EC 4.1.99.12). Catalysed by 3,4-dihydroxy 2-butanone 4-phosphate synthase: ribB (C1N69_19455).
(6) 5-Amino-6-(1-D-ribitylamino)uracil + L-3,4-Dihydroxybutan-2-one 4-phosphate <=> 6,7-Dimethyl-8-(D-ribityl)lumazine. 5-Amino-6-(1-D-ribitylamino)uracil + L-3,4-Dihydroxybutan-2-one 4-phosphate <=> 6,7-Dimethyl-8-(D-ribityl)lumazine + 2 H2O + Orthophosphate (R04457, EC 2.5.1.78). Catalysed by 6,7-dimethyl-8-ribityllumazine synthase: C1N69_04840.
(7) 6,7-Dimethyl-8-(D-ribityl)lumazine <=> Riboflavin. 2 6,7-Dimethyl-8-(D-ribityl)lumazine <=> Riboflavin + 5-Amino-6-(1-D-ribitylamino)uracil (R00066, EC 2.5.1.9). Catalysed by riboflavin synthase: C1N69_09720.
(8) Riboflavin <=> FMN. ATP + Riboflavin <=> ADP + FMN (R00549, EC 2.7.1.26). Catalysed by riboflavin kinase / FMN adenylyltransferase: C1N69_03270.
(9) FMN <=> FAD. ATP + FMN <=> Diphosphate + FAD (R00161, EC 2.7.7.2). Catalysed by riboflavin kinase / FMN adenylyltransferase: C1N69_03270.

Menaquinone biosynthesis, chorismate (+ polyprenyl-PP) => menaquinol (module M00116, complete in this genome)
(1) Chorismate <=> Isochorismate (R01717, EC 5.4.4.2). Catalysed by isochorismate synthase: C1N69_05845; menaquinone-specific isochorismate synthase: C1N69_15770.
(2) Isochorismate <=> 2-Succinyl-5-enolpyruvyl-6-hydroxy-3-cyclohexene-1-carboxylate. Isochorismate + 2-Oxoglutarate <=> 2-Succinyl-5-enolpyruvyl-6-hydroxy-3-cyclohexene-1-carboxylate + CO2 (R08165, EC 2.2.1.9). Catalysed by 2-succinyl-5-enolpyruvyl-6-hydroxy-3-cyclohexene-1-carboxylate synthase: C1N69_15765.
(3) 2-Succinyl-5-enolpyruvyl-6-hydroxy-3-cyclohexene-1-carboxylate <=> (1R,6R)-6-Hydroxy-2-succinylcyclohexa-2,4-diene-1-carboxylate. 2-Succinyl-5-enolpyruvyl-6-hydroxy-3-cyclohexene-1-carboxylate <=> (1R,6R)-6-Hydroxy-2-succinylcyclohexa-2,4-diene-1-carboxylate + Pyruvate (R08166, EC 4.2.99.20). Catalysed by 2-succinyl-6-hydroxy-2,4-cyclohexadiene-1-carboxylate synthase: C1N69_15760.
(4) (1R,6R)-6-Hydroxy-2-succinylcyclohexa-2,4-diene-1-carboxylate <=> 2-Succinylbenzoate. 2-Succinylbenzoate + H2O <=> (1R,6R)-6-Hydroxy-2-succinylcyclohexa-2,4-diene-1-carboxylate (R04031, EC 4.2.1.113). Catalysed by o-succinylbenzoate synthase: C1N69_15750.
(5) 2-Succinylbenzoate <=> 2-Succinylbenzoyl-CoA. ATP + 2-Succinylbenzoate + CoA <=> AMP + Diphosphate + 2-Succinylbenzoyl-CoA (R04030, EC 6.2.1.26). Catalysed by o-succinylbenzoate---CoA ligase: C1N69_15745.
(6) 2-Succinylbenzoyl-CoA <=> 1,4-Dihydroxy-2-naphthoyl-CoA. 2-Succinylbenzoyl-CoA <=> 1,4-Dihydroxy-2-naphthoyl-CoA + H2O (R07263, EC 4.1.3.36). Catalysed by naphthoate synthase: C1N69_15755.
(7) 1,4-Dihydroxy-2-naphthoyl-CoA <=> 1,4-Dihydroxy-2-naphthoate. 1,4-Dihydroxy-2-naphthoyl-CoA + H2O <=> 1,4-Dihydroxy-2-naphthoate + CoA (R07262, EC 3.1.2.28). Catalysed by 1,4-dihydroxy-2-naphthoyl-CoA hydrolase: C1N69_09465.
(8) 1,4-Dihydroxy-2-naphthoate + all-trans-Polyprenyl diphosphate <=> Demethylmenaquinol. all-trans-Polyprenyl diphosphate + 1,4-Dihydroxy-2-naphthoate <=> Demethylmenaquinol + Diphosphate + CO2 (R10757, EC 2.5.1.74). Catalysed by 1,4-dihydroxy-2-naphthoate polyprenyltransferase: C1N69_22500.
(9) Demethylmenaquinol <=> Menaquinol. Demethylmenaquinol + S-Adenosyl-L-methionine <=> Menaquinol + S-Adenosyl-L-homocysteine (R09736, EC 2.1.1.163). Catalysed by demethylmenaquinone methyltransferase / 2-methoxy-6-polyprenyl-1,4-benzoquinol methylase: C1N69_22005.

Ubiquinone biosynthesis, prokaryotes, chorismate (+ polyprenyl-PP) => ubiquinol (module M00117, complete in this genome)
(1) Chorismate <=> 4-Hydroxybenzoate. 4-Hydroxybenzoate + Pyruvate <=> Chorismate (R01302, EC 4.1.3.40). Catalysed by chorismate lyase: C1N69_01320.
(2) 4-Hydroxybenzoate + all-trans-Polyprenyl diphosphate <=> 4-Hydroxy-3-polyprenylbenzoate. all-trans-Polyprenyl diphosphate + 4-Hydroxybenzoate <=> 4-Hydroxy-3-polyprenylbenzoate + Diphosphate (R05000, EC 2.5.1.39). Catalysed by 4-hydroxybenzoate polyprenyltransferase: ubiA (C1N69_01325).
(3) 4-Hydroxy-3-polyprenylbenzoate <=> 2-Polyprenylphenol. 2-Polyprenylphenol + CO2 <=> 4-Hydroxy-3-polyprenylbenzoate (R04985, EC 4.1.1.98). Catalysed by 4-hydroxy-3-polyprenylbenzoate decarboxylase: C1N69_21965; flavin prenyltransferase: C1N69_15995, C1N69_18165.
(4) 2-Polyprenylphenol <=> 2-Polyprenyl-6-hydroxyphenol. 2-Polyprenylphenol + NADPH + H+ + Oxygen <=> 2-Polyprenyl-6-hydroxyphenol + NADP+ + H2O (R08768, EC 1.14.13.240). Catalysed by 2-polyprenylphenol 6-hydroxylase: C1N69_18820.
(5) 2-Polyprenyl-6-hydroxyphenol <=> 2-Polyprenyl-6-methoxyphenol. 2-Polyprenyl-6-hydroxyphenol + S-Adenosyl-L-methionine <=> 2-Polyprenyl-6-methoxyphenol + S-Adenosyl-L-homocysteine (R08769, EC 2.1.1.222). Catalysed by 2-polyprenyl-6-hydroxyphenyl methylase / 3-demethylubiquinone-9 3-methyltransferase: C1N69_15690.
(6) 2-Polyprenyl-6-methoxyphenol <=> 2-Methoxy-6-all-trans-polyprenyl-1,4-benzoquinol. 2-Polyprenyl-6-methoxyphenol + Oxygen <=> 2-Methoxy-6-all-trans-polyprenyl-1,4-benzoquinol + H2O (R12658, EC 1.14.13.-). Catalysed by 2-octaprenyl-6-methoxyphenol hydroxylase: C1N69_18825.
(7) 2-Methoxy-6-all-trans-polyprenyl-1,4-benzoquinol <=> 5-Methoxy-2-methyl-3-(all-trans-polyprenyl)benzene-1,4-diol. S-Adenosyl-L-methionine + 2-Methoxy-6-all-trans-polyprenyl-1,4-benzoquinol <=> S-Adenosyl-L-homocysteine + 5-Methoxy-2-methyl-3-(all-trans-polyprenyl)benzene-1,4-diol (R09737, EC 2.1.1.201). Catalysed by demethylmenaquinone methyltransferase / 2-methoxy-6-polyprenyl-1,4-benzoquinol methylase: C1N69_22005.
(8) 5-Methoxy-2-methyl-3-(all-trans-polyprenyl)benzene-1,4-diol <=> 3-Demethylubiquinol. 5-Methoxy-2-methyl-3-(all-trans-polyprenyl)benzene-1,4-diol + Reduced acceptor + Oxygen <=> 3-Demethylubiquinol + Acceptor + H2O (R12067, EC 1.14.99.60). Catalysed by 3-demethoxyubiquinol 3-hydroxylase: C1N69_06180.
(9) 3-Demethylubiquinol <=> Ubiquinol. S-Adenosyl-L-methionine + 3-Demethylubiquinol <=> S-Adenosyl-L-homocysteine + Ubiquinol (R12657, EC 2.1.1.64). Catalysed by 2-polyprenyl-6-hydroxyphenyl methylase / 3-demethylubiquinone-9 3-methyltransferase: C1N69_15690.

C5 isoprenoid biosynthesis, non-mevalonate pathway (module M00096, complete in this genome)
(1) D-Glyceraldehyde 3-phosphate + Pyruvate <=> 1-Deoxy-D-xylulose 5-phosphate. Pyruvate + D-Glyceraldehyde 3-phosphate <=> 1-Deoxy-D-xylulose 5-phosphate + CO2 (R05636, EC 2.2.1.7). Catalysed by 1-deoxy-D-xylulose-5-phosphate synthase: C1N69_04860.
(2) 1-Deoxy-D-xylulose 5-phosphate <=> 2-C-Methyl-D-erythritol 4-phosphate. 2-C-Methyl-D-erythritol 4-phosphate + NADP+ <=> 1-Deoxy-D-xylulose 5-phosphate + NADPH + H+ (R05688, EC 1.1.1.267). Catalysed by 1-deoxy-D-xylulose-5-phosphate reductoisomerase: C1N69_03960.
(3) 2-C-Methyl-D-erythritol 4-phosphate <=> 4-(Cytidine 5'-diphospho)-2-C-methyl-D-erythritol. 2-C-Methyl-D-erythritol 4-phosphate + CTP <=> 4-(Cytidine 5'-diphospho)-2-C-methyl-D-erythritol + Diphosphate (R05633, EC 2.7.7.60). Catalysed by 2-C-methyl-D-erythritol 4-phosphate cytidylyltransferase: C1N69_18205.
(4) 4-(Cytidine 5'-diphospho)-2-C-methyl-D-erythritol <=> 2-Phospho-4-(cytidine 5'-diphospho)-2-C-methyl-D-erythritol. 4-(Cytidine 5'-diphospho)-2-C-methyl-D-erythritol + ATP <=> 2-Phospho-4-(cytidine 5'-diphospho)-2-C-methyl-D-erythritol + ADP (R05634, EC 2.7.1.148). Catalysed by 4-diphosphocytidyl-2-C-methyl-D-erythritol kinase: C1N69_12890.
(5) 2-Phospho-4-(cytidine 5'-diphospho)-2-C-methyl-D-erythritol <=> 2-C-Methyl-D-erythritol 2,4-cyclodiphosphate. 2-Phospho-4-(cytidine 5'-diphospho)-2-C-methyl-D-erythritol <=> 2-C-Methyl-D-erythritol 2,4-cyclodiphosphate + CMP (R05637, EC 4.6.1.12). Catalysed by 2-C-methyl-D-erythritol 2,4-cyclodiphosphate synthase: C1N69_18200.
(6) 2-C-Methyl-D-erythritol 2,4-cyclodiphosphate <=> 1-Hydroxy-2-methyl-2-butenyl 4-diphosphate. 2-C-Methyl-D-erythritol 2,4-cyclodiphosphate + 2 Reduced ferredoxin <=> 1-Hydroxy-2-methyl-2-butenyl 4-diphosphate + H2O + 2 Oxidized ferredoxin (R08689, EC 1.17.7.1). Catalysed by (E)-4-hydroxy-3-methylbut-2-enyl-diphosphate synthase: C1N69_16825. Alternatively: 1-Hydroxy-2-methyl-2-butenyl 4-diphosphate + H2O + Oxidized flavodoxin <=> 2-C-Methyl-D-erythritol 2,4-cyclodiphosphate + Reduced flavodoxin (R10859, EC 1.17.7.3). Catalysed by (E)-4-hydroxy-3-methylbut-2-enyl-diphosphate synthase: C1N69_16825.
(7) 1-Hydroxy-2-methyl-2-butenyl 4-diphosphate <=> Isopentenyl diphosphate. 1-Hydroxy-2-methyl-2-butenyl 4-diphosphate + 2 Reduced ferredoxin + 2 H+ <=> Isopentenyl diphosphate + 2 Oxidized ferredoxin + H2O (R05884, EC 1.17.7.4). Catalysed by 4-hydroxy-3-methylbut-2-en-1-yl diphosphate reductase: C1N69_03290.
(8) Isopentenyl diphosphate <=> Dimethylallyl diphosphate (R01123, EC 5.3.3.2). Catalysed by isopentenyl-diphosphate Delta-isomerase: C1N69_18735.

Siroheme biosynthesis, glutamyl-tRNA => siroheme (module M00846, complete in this genome)
(1) L-Glutamyl-tRNA(Glu) <=> (S)-4-Amino-5-oxopentanoate. Reaction R04109 (C1N69_12880), as in step 2 of module M00121.
(2) (S)-4-Amino-5-oxopentanoate <=> 5-Aminolevulinate. Reaction R02272 (hemL), as in step 3 of module M00121.
(3) 5-Aminolevulinate <=> Porphobilinogen. Reaction R00036 (C1N69_04610), as in step 4 of module M00121.
(4) Porphobilinogen <=> Hydroxymethylbilane. Reaction R00084 (C1N69_22140), as in step 5 of module M00121.
(5) Hydroxymethylbilane <=> Uroporphyrinogen III. Reaction R03165 (C1N69_22145), as in step 6 of module M00121.
(6) Uroporphyrinogen III <=> Precorrin 2. 2 S-Adenosyl-L-methionine + Uroporphyrinogen III <=> 2 S-Adenosyl-L-homocysteine + Precorrin 2 (R03194, EC 2.1.1.107). Catalysed by uroporphyrin-III C-methyltransferase / precorrin-2 dehydrogenase / sirohydrochlorin ferrochelatase: cobA (C1N69_18240), cobA (C1N69_21295); uroporphyrin-III C-methyltransferase: cobA (C1N69_07920); uroporphyrin-III C-methyltransferase: C1N69_22150.
(7) Precorrin 2 <=> Sirohydrochlorin. Precorrin 2 + NAD+ <=> Sirohydrochlorin + NADH + H+ (R03947, EC 1.3.1.76). Catalysed by uroporphyrin-III C-methyltransferase / precorrin-2 dehydrogenase / sirohydrochlorin ferrochelatase: cobA.
(8) Sirohydrochlorin <=> Siroheme. Siroheme + 2 H+ <=> Fe2+ + Sirohydrochlorin (R02864, EC 4.99.1.4). Catalysed by uroporphyrin-III C-methyltransferase / precorrin-2 dehydrogenase / sirohydrochlorin ferrochelatase: cobA.

Ubiquinone biosynthesis, O2-independent, prokaryotes, chorismate (+ polyprenyl-PP) => ubiquinol (module M00989, complete in this genome)
(1) Chorismate <=> 4-Hydroxybenzoate. Reaction R01302 (C1N69_01320), as in step 1 of module M00117.
(2) 4-Hydroxybenzoate + all-trans-Polyprenyl diphosphate <=> 4-Hydroxy-3-polyprenylbenzoate. Reaction R05000 (ubiA), as in step 2 of module M00117.
(3) 4-Hydroxy-3-polyprenylbenzoate <=> 2-Polyprenylphenol. Reaction R04985 (C1N69_21965, C1N69_15995, C1N69_18165), as in step 3 of module M00117.
(4) 2-Polyprenylphenol <=> 2-Polyprenyl-6-hydroxyphenol. 2-Polyprenylphenol + Prephenate + Acceptor <=> 2-Polyprenyl-6-hydroxyphenol + Phenylpyruvate + CO2 + Reduced acceptor (R13439, EC 1.97.1.15). Catalysed by 2-(all-trans-polyprenyl)phenol 6-hydroxylase (prephenate) UbiU: C1N69_20205; 2-(all-trans-polyprenyl)phenol 6-hydroxylase (prephenate) UbiV: C1N69_20210.
(5) 2-Polyprenyl-6-hydroxyphenol <=> 2-Polyprenyl-6-methoxyphenol. Reaction R08769 (C1N69_15690), as in step 5 of module M00117.
(6) 2-Polyprenyl-6-methoxyphenol <=> 2-Methoxy-6-all-trans-polyprenyl-1,4-benzoquinol. 2-Polyprenyl-6-methoxyphenol + Prephenate + Acceptor <=> 2-Methoxy-6-all-trans-polyprenyl-1,4-benzoquinol + Phenylpyruvate + CO2 + Reduced acceptor (R13440, EC 1.97.1.15). Catalysed by 2-(all-trans-polyprenyl)phenol 6-hydroxylase (prephenate) UbiU: C1N69_20205; 2-(all-trans-polyprenyl)phenol 6-hydroxylase (prephenate) UbiV: C1N69_20210.
(7) 2-Methoxy-6-all-trans-polyprenyl-1,4-benzoquinol <=> 5-Methoxy-2-methyl-3-(all-trans-polyprenyl)benzene-1,4-diol. Reaction R09737 (C1N69_22005), as in step 7 of module M00117.
(8) 5-Methoxy-2-methyl-3-(all-trans-polyprenyl)benzene-1,4-diol <=> 3-Demethylubiquinol. 5-Methoxy-2-methyl-3-(all-trans-polyprenyl)benzene-1,4-diol + Prephenate + Acceptor <=> 3-Demethylubiquinol + Phenylpyruvate + CO2 + Reduced acceptor (R13441, EC 1.97.1.15). Catalysed by 2-(all-trans-polyprenyl)phenol 6-hydroxylase (prephenate) UbiU: C1N69_20205; 2-(all-trans-polyprenyl)phenol 6-hydroxylase (prephenate) UbiV: C1N69_20210.
(9) 3-Demethylubiquinol <=> Ubiquinol. Reaction R12657 (C1N69_15690), as in step 9 of module M00117.

Shikimate pathway, phosphoenolpyruvate + erythrose-4P => chorismate (module M00022, complete in this genome)
(1) Phosphoenolpyruvate + D-Erythrose 4-phosphate <=> 2-Dehydro-3-deoxy-D-arabino-heptonate 7-phosphate. Phosphoenolpyruvate + D-Erythrose 4-phosphate + H2O <=> 2-Dehydro-3-deoxy-D-arabino-heptonate 7-phosphate + Orthophosphate (R01826, EC 2.5.1.54). Catalysed by 3-deoxy-7-phosphoheptulonate synthase: C1N69_06530, C1N69_09425, C1N69_17225.
(2) 2-Dehydro-3-deoxy-D-arabino-heptonate 7-phosphate <=> 3-Dehydroquinate. 2-Dehydro-3-deoxy-D-arabino-heptonate 7-phosphate <=> 3-Dehydroquinate + Orthophosphate (R03083, EC 4.2.3.4). Catalysed by 3-dehydroquinate synthase: C1N69_21330.
(3) 3-Dehydroquinate <=> 3-Dehydroshikimate. 3-Dehydroquinate <=> 3-Dehydroshikimate + H2O (R03084, EC 4.2.1.10). Catalysed by 3-dehydroquinate dehydratase II: aroQ (C1N69_20705).
(4) 3-Dehydroshikimate <=> Shikimate. Shikimate + NADP+ <=> 3-Dehydroshikimate + NADPH + H+ (R02413, EC 1.1.1.25). Catalysed by shikimate dehydrogenase: C1N69_20855.
(5) Shikimate <=> Shikimate 3-phosphate. ATP + Shikimate <=> ADP + Shikimate 3-phosphate (R02412, EC 2.7.1.71). Catalysed by shikimate kinase: C1N69_04700, C1N69_21335.
(6) Shikimate 3-phosphate <=> 5-O-(1-Carboxyvinyl)-3-phosphoshikimate. Phosphoenolpyruvate + Shikimate 3-phosphate <=> Orthophosphate + 5-O-(1-Carboxyvinyl)-3-phosphoshikimate (R03460, EC 2.5.1.19). Catalysed by 3-phosphoshikimate 1-carboxyvinyltransferase: aroA (C1N69_07495).
(7) 5-O-(1-Carboxyvinyl)-3-phosphoshikimate <=> Chorismate. 5-O-(1-Carboxyvinyl)-3-phosphoshikimate <=> Chorismate + Orthophosphate (R01714, EC 4.2.3.5). Catalysed by chorismate synthase: C1N69_16090.

Tryptophan biosynthesis, chorismate => tryptophan (module M00023, complete in this genome)
(1) Chorismate <=> Anthranilate. Chorismate + Ammonia <=> Anthranilate + Pyruvate + H2O (R00985, EC 4.1.3.27). Catalysed by anthranilate synthase component I: C1N69_12565; anthranilate synthase/phosphoribosyltransferase: C1N69_12570. Alternatively: Chorismate + L-Glutamine <=> Anthranilate + Pyruvate + L-Glutamate (R00986, EC 4.1.3.27). Catalysed by anthranilate synthase component I: C1N69_12565; anthranilate synthase/phosphoribosyltransferase: C1N69_12570.
(2) Anthranilate <=> N-(5-Phospho-D-ribosyl)anthranilate. N-(5-Phospho-D-ribosyl)anthranilate + Diphosphate <=> Anthranilate + 5-Phospho-alpha-D-ribose 1-diphosphate (R01073, EC 2.4.2.18). Catalysed by anthranilate synthase/phosphoribosyltransferase: C1N69_12570.
(3) N-(5-Phospho-D-ribosyl)anthranilate <=> 1-(2-Carboxyphenylamino)-1-deoxy-D-ribulose 5-phosphate (R03509, EC 5.3.1.24). Catalysed by indole-3-glycerol phosphate synthase / phosphoribosylanthranilate isomerase: C1N69_12575.
(4) 1-(2-Carboxyphenylamino)-1-deoxy-D-ribulose 5-phosphate <=> Indoleglycerol phosphate. 1-(2-Carboxyphenylamino)-1-deoxy-D-ribulose 5-phosphate <=> Indoleglycerol phosphate + CO2 + H2O (R03508, EC 4.1.1.48). Catalysed by indole-3-glycerol phosphate synthase / phosphoribosylanthranilate isomerase: C1N69_12575.
(5) Indoleglycerol phosphate <=> L-Tryptophan. L-Serine + Indoleglycerol phosphate <=> L-Tryptophan + D-Glyceraldehyde 3-phosphate + H2O (R02722, EC 4.2.1.20). Catalysed by tryptophan synthase alpha chain: C1N69_12585; tryptophan synthase beta chain: trpB (C1N69_12580).

Glyoxylate cycle (module M00012, complete in this genome)
(1) Acetyl-CoA + Oxaloacetate <=> Citrate. Citrate + CoA <=> Acetyl-CoA + H2O + Oxaloacetate (R00351, EC 2.3.3.1). Catalysed by citrate synthase: gltA (C1N69_06375).
(2) Citrate <=> cis-Aconitate. Citrate <=> cis-Aconitate + H2O (R01325, EC 4.2.1.3). Catalysed by aconitate hydratase 2 / 2-methylisocitrate dehydratase: acnB (C1N69_03700), acnB (C1N69_11745); aconitate hydratase A / 2-methylisocitrate dehydratase: acnA (C1N69_12510).
(3) cis-Aconitate <=> Isocitrate. Isocitrate <=> cis-Aconitate + H2O (R01900, EC 4.2.1.3). Catalysed by aconitate hydratase 2 / 2-methylisocitrate dehydratase: acnB; aconitate hydratase A / 2-methylisocitrate dehydratase: acnA.
(4) Isocitrate <=> Glyoxylate. Isocitrate <=> Succinate + Glyoxylate (R00479, EC 4.1.3.1). Catalysed by isocitrate/methylisocitrate lyase: C1N69_01205.
(5) Acetyl-CoA + Glyoxylate <=> (S)-Malate. (S)-Malate + CoA <=> Acetyl-CoA + H2O + Glyoxylate (R00472, EC 2.3.3.9). Catalysed by malate synthase: C1N69_01200.
(6) (S)-Malate <=> Oxaloacetate. (S)-Malate + NAD+ <=> Oxaloacetate + NADH + H+ (R00342, EC 1.1.1.37). Catalysed by malate dehydrogenase: C1N69_20590.

Threonine biosynthesis, aspartate => homoserine => threonine (module M00018, complete in this genome)
(1) L-Aspartate <=> 4-Phospho-L-aspartate. ATP + L-Aspartate <=> ADP + 4-Phospho-L-aspartate (R00480, EC 2.7.2.4). Catalysed by aspartate kinase: C1N69_01250; bifunctional aspartokinase / homoserine dehydrogenase 1: C1N69_03185; bifunctional aspartokinase / homoserine dehydrogenase 2: metL (C1N69_22455).
(2) 4-Phospho-L-aspartate <=> L-Aspartate 4-semialdehyde. L-Aspartate 4-semialdehyde + Orthophosphate + NADP+ <=> 4-Phospho-L-aspartate + NADPH + H+ (R02291, EC 1.2.1.11). Catalysed by aspartate-semialdehyde dehydrogenase: asd (C1N69_21530).
(3) L-Aspartate 4-semialdehyde <=> L-Homoserine. L-Homoserine + NAD+ <=> L-Aspartate 4-semialdehyde + NADH + H+ (R01773, EC 1.1.1.3). Catalysed by bifunctional aspartokinase / homoserine dehydrogenase 1: C1N69_03185; bifunctional aspartokinase / homoserine dehydrogenase 2: metL. Alternatively: L-Homoserine + NADP+ <=> L-Aspartate 4-semialdehyde + NADPH + H+ (R01775, EC 1.1.1.3). Catalysed by bifunctional aspartokinase / homoserine dehydrogenase 1: C1N69_03185; bifunctional aspartokinase / homoserine dehydrogenase 2: metL.
(4) L-Homoserine <=> O-Phospho-L-homoserine. ATP + L-Homoserine <=> ADP + O-Phospho-L-homoserine (R01771, EC 2.7.1.39). Catalysed by homoserine kinase: C1N69_03190.
(5) O-Phospho-L-homoserine <=> L-Threonine. O-Phospho-L-homoserine + H2O <=> L-Threonine + Orthophosphate (R01466, EC 4.2.3.1). Catalysed by threonine synthase: C1N69_03195.

Trehalose biosynthesis, D-glucose-1P => trehalose (module M00565, complete in this genome)
(1) D-Glucose 1-phosphate <=> ADP-glucose. ATP + D-Glucose 1-phosphate <=> Diphosphate + ADP-glucose (R00948, EC 2.7.7.27). Catalysed by glucose-1-phosphate adenylyltransferase: glgC (C1N69_21515).
(2) ADP-glucose <=> Amylose. ADP-glucose + Amylose <=> ADP + Amylose (R02421, EC 2.4.1.21). Catalysed by starch synthase: C1N69_21510.
(3) Amylose <=> Starch (R02110, EC 2.4.1.18). Catalysed by 1,4-alpha-glucan branching enzyme: C1N69_21525.
(4) Starch <=> Maltodextrin. Starch + n H2O <=> (n+1) Maltodextrin (R11261, EC 3.2.1.68). Catalysed by isoamylase: glgX (C1N69_11390).
(5) Maltodextrin <=> 1-alpha-D-[(1->4)-alpha-D-Glucosyl](n-1)-alpha-D-glucopyranoside (R01824, EC 5.4.99.15). Catalysed by (1->4)-alpha-D-glucan 1-alpha-D-glucosylmutase: treY (C1N69_11395).
(6) 1-alpha-D-[(1->4)-alpha-D-Glucosyl](n-1)-alpha-D-glucopyranoside <=> alpha,alpha-Trehalose. 1-alpha-D-[(1->4)-alpha-D-Glucosyl](n-1)-alpha-D-glucopyranoside + H2O <=> alpha,alpha-Trehalose + Maltodextrin (R11256, EC 3.2.1.141). Catalysed by maltooligosyltrehalose trehalohydrolase: treZ (C1N69_11400).

Pantothenate biosynthesis, valine/L-aspartate => pantothenate (module M00119, complete in this genome)
(1) L-Valine <=> 3-Methyl-2-oxobutanoic acid. Reaction R01214 (C1N69_22290), as in step 5 of module M00019.
